A KEGG organism pathway
Organism: Methanothermobacter sp. THM-2 (Prokaryotes > Archaea > Methanobacteriota > Methanothermobacter)
Derived from the reference map by orthology, which does not show that the pathway is active here.
Only part of this genome's gene assignments is listed here.

[Genes]
trpE (FZP68_05870): anthranilate synthase component I [K01657; EC 4.1.3.27]
secY (FZP68_07285): preprotein translocase subunit SecY [K03076]
FZP68_02395: signal recognition particle protein [K03106; EC 3.6.5.4]
ftsY (FZP68_05675): fused signal recognition particle receptor [K03110]

Name of this pathway: Quorum sensing - Methanothermobacter sp. THM-2
KEGG pathway metj02024
Class: Cellular Processes > Cellular community - prokaryotes
